Peptidoglycan biosynthesis - Achromobacter sp. E1
KEGG pathway achm00550
Organism: Achromobacter sp. E1 (Prokaryotes > Bacteria > Betaproteobacteria > Achromobacter)
Genes are placed on KEGG's reference pathway by orthology. The organism may not use every step.
Only part of this genome's gene assignments is listed here.
Class: Metabolism > Glycan biosynthesis and metabolism

Reactions
  UDP-N-acetyl-3-(1-carboxyvinyl)-D-glucosamine => UDP-N-acetylmuramate. UDP-N-acetylmuramate + NAD+ <=> UDP-N-acetyl-3-(1-carboxyvinyl)-D-glucosamine + NADH + H+ (R03191, EC 1.3.1.98). Catalysed by UDP-N-acetylmuramate dehydrogenase: murB (V6V88_04960).
  UDP-N-acetylmuramate => UDP-N-acetylmuramoyl-L-alanine. ATP + UDP-N-acetylmuramate + L-Alanine <=> ADP + Orthophosphate + UDP-N-acetylmuramoyl-L-alanine (R03193, EC 6.3.2.8). Catalysed by UDP-N-acetylmuramate--alanine ligase: murC (V6V88_03475).
  UDP-N-acetylmuramoyl-L-alanine => UDP-N-acetylmuramoyl-L-alanyl-D-glutamate. ATP + UDP-N-acetylmuramoyl-L-alanine + D-Glutamate <=> ADP + Orthophosphate + UDP-N-acetylmuramoyl-L-alanyl-D-glutamate (R02783, EC 6.3.2.9). Catalysed by UDP-N-acetylmuramoylalanine--D-glutamate ligase: murD (V6V88_03460).
  UDPMurNAc(oyl-L-Ala-D-gamma-Glu-L-Lys-D-Ala-D-Ala) + di-trans,poly-cis-Undecaprenyl phosphate => MurAc(oyl-L-Ala-D-gamma-Glu-L-Lys-D-Ala-D-Ala)-diphospho-undecaprenol. UDPMurNAc(oyl-L-Ala-D-gamma-Glu-L-Lys-D-Ala-D-Ala) + di-trans,poly-cis-Undecaprenyl phosphate <=> UMP + MurAc(oyl-L-Ala-D-gamma-Glu-L-Lys-D-Ala-D-Ala)-diphospho-undecaprenol (R05629, EC 2.7.8.13). Catalysed by phospho-N-acetylmuramoyl-pentapeptide-transferase: mraY (V6V88_03455).
  MurAc(oyl-L-Ala-D-gamma-Glu-L-Lys-D-Ala-D-Ala)-diphospho-undecaprenol => Undecaprenyl-diphospho-N-acetylmuramoyl-(N-acetylglucosamine)-L-alanyl-gamma-D-glutamyl-L-lysyl-D-alanyl-D-alanine. MurAc(oyl-L-Ala-D-gamma-Glu-L-Lys-D-Ala-D-Ala)-diphospho-undecaprenol + UDP-N-acetyl-alpha-D-glucosamine <=> Undecaprenyl-diphospho-N-acetylmuramoyl-(N-acetylglucosamine)-L-alanyl-gamma-D-glutamyl-L-lysyl-D-alanyl-D-alanine + UDP (R05662, EC 2.4.1.227). Catalysed by UDP-N-acetylglucosamine--N-acetylmuramyl-(pentapeptide) pyrophosphoryl-undecaprenol N-acetylglucosamine transferase: murG (V6V88_03470).
  UDP-N-acetylmuramoyl-L-alanyl-D-glutamate => UDP-N-acetylmuramoyl-L-alanyl-gamma-D-glutamyl-meso-2,6-diaminopimelate. ATP + UDP-N-acetylmuramoyl-L-alanyl-D-glutamate + meso-2,6-Diaminoheptanedioate <=> ADP + Orthophosphate + UDP-N-acetylmuramoyl-L-alanyl-gamma-D-glutamyl-meso-2,6-diaminopimelate (R02788, EC 6.3.2.13). Catalysed by MurE/MurF fusion protein: murF (V6V88_03450).
  UDP-N-acetylmuramoyl-L-alanyl-gamma-D-glutamyl-meso-2,6-diaminopimelate + D-Alanyl-D-alanine => UDP-N-acetylmuramoyl-L-alanyl-D-glutamyl-6-carboxy-L-lysyl-D-alanyl-D-alanine. ATP + UDP-N-acetylmuramoyl-L-alanyl-gamma-D-glutamyl-meso-2,6-diaminopimelate + D-Alanyl-D-alanine <=> ADP + Orthophosphate + UDP-N-acetylmuramoyl-L-alanyl-D-glutamyl-6-carboxy-L-lysyl-D-alanyl-D-alanine (R04617, EC 6.3.2.10). Catalysed by MurE/MurF fusion protein: murF.
  UDP-N-acetylmuramoyl-L-alanyl-D-glutamyl-6-carboxy-L-lysyl-D-alanyl-D-alanine + di-trans,poly-cis-Undecaprenyl phosphate => Undecaprenyl-diphospho-N-acetylmuramoyl-L-alanyl-D-glutamyl-meso-2,6-diaminopimeloyl-D-alanyl-D-alanine. UDP-N-acetylmuramoyl-L-alanyl-D-glutamyl-6-carboxy-L-lysyl-D-alanyl-D-alanine + di-trans,poly-cis-Undecaprenyl phosphate <=> UMP + Undecaprenyl-diphospho-N-acetylmuramoyl-L-alanyl-D-glutamyl-meso-2,6-diaminopimeloyl-D-alanyl-D-alanine (R05630, EC 2.7.8.13). Catalysed by phospho-N-acetylmuramoyl-pentapeptide-transferase: mraY.
  Undecaprenyl-diphospho-N-acetylmuramoyl-L-alanyl-D-glutamyl-meso-2,6-diaminopimeloyl-D-alanyl-D-alanine => Undecaprenyl-diphospho-N-acetylmuramoyl-(N-acetylglucosamine)-L-alanyl-D-glutamyl-meso-2,6-diaminopimeloyl-D-alanyl-D-alanine. Undecaprenyl-diphospho-N-acetylmuramoyl-L-alanyl-D-glutamyl-meso-2,6-diaminopimeloyl-D-alanyl-D-alanine + UDP-N-acetyl-alpha-D-glucosamine <=> Undecaprenyl-diphospho-N-acetylmuramoyl-(N-acetylglucosamine)-L-alanyl-D-glutamyl-meso-2,6-diaminopimeloyl-D-alanyl-D-alanine + UDP (R05032, EC 2.4.1.227). Catalysed by UDP-N-acetylglucosamine--N-acetylmuramyl-(pentapeptide) pyrophosphoryl-undecaprenol N-acetylglucosamine transferase: murG.
  UDP-N-acetyl-3-(1-carboxyvinyl)-D-glucosamine => UDP-N-acetylmuramate. UDP-N-acetylmuramate + NADP+ <=> UDP-N-acetyl-3-(1-carboxyvinyl)-D-glucosamine + NADPH + H+ (R03192, EC 1.3.1.98). Catalysed by UDP-N-acetylmuramate dehydrogenase: murB.
  trans,trans-Farnesyl diphosphate => di-trans,poly-cis-Undecaprenyl diphosphate. trans,trans-Farnesyl diphosphate + 8 Isopentenyl diphosphate <=> di-trans,poly-cis-Undecaprenyl diphosphate + 8 Diphosphate (R06447, EC 2.5.1.31). Catalysed by undecaprenyl diphosphate synthase: uppS (V6V88_11500).

Other genes on the map
  ftsW (V6V88_03465): peptidoglycan glycosyltransferase [K03588; EC 2.4.99.28]
  mtgA (V6V88_02605): peptidoglycan glycosyltransferase [K03814; EC 2.4.99.28]
  pbpC (V6V88_16545): penicillin-binding protein 1C [K05367; EC 2.4.99.28]
  mrdA (V6V88_26080): penicillin-binding protein 2 [K05515; EC 3.4.16.4]
  rodA (V6V88_26075): peptidoglycan glycosyltransferase [K05837; EC 2.4.99.28]
